Carotenoid biosynthesis in Massilia sp. WF1
Subsystem of 1406431.0 (lanl/friendlyNets), a genome-scale metabolic model of Massilia sp. WF1. It holds 4 reactions and 3 genes.
The model file names no subsystems; reactions are grouped by the subsystem or pathway that their identifiers have in BiGG, VMH, KEGG or MetaCyc, so a group may be only a fragment of its pathway.

1. Geranylgeranyl-diphosphate:geranylgeranyl-diphosphate geranylgeranyltransferase (rxn01489_c0), EC 2.5.1.32, 2.5.1.99
   2 Geranylgeranyl diphosphate => PPi + H+ + Prephytoene diphosphate  (cytosol)
   Genes: WP_047825066.1 or WP_052233499.1

2. prephytoene diphosphate:geranylgeranyl-diphosphate geranylgeranyltransferase (rxn02945_c0), EC 2.5.1.32
   Prephytoene diphosphate => 15-cis-Phytoene + PPi + H+  (cytosol)
   Genes: WP_047825066.1 or WP_052233499.1

3. prephytoene diphosphate:geranylgeranyl-diphosphate geranylgeranyltransferase (rxn05031_c0), EC 2.5.1.32
   Prephytoene diphosphate => Phytoene + PPi + H+  (cytosol)
   Genes: WP_047825066.1 or WP_052233499.1

4. carotenoid beta-end group lyase (decyclizing) (rxn03646_c0), EC 5.5.1.19
   Lycopene <=> gamma-Carotene  (cytosol)
   Genes: WP_052233501.1